D-Alanine metabolism in Ligilactobacillus salivarius
Subsystem of Lactobacillus salivarius strain LMG 14476 (Tjmoutinho/Lactobacillus), a genome-scale metabolic model of Ligilactobacillus salivarius. It holds 3 reactions and 3 genes.
The model file names no subsystems; reactions are grouped by the subsystem or pathway that their identifiers have in BiGG, VMH, KEGG or MetaCyc, so a group may be only a fragment of its pathway.

1. alanine racemase, EC 5.1.1.1
   L-Alanine <-> D-Alanine  (cytosol)
   Genes: 1624__SBML_DOT0SBML_DOT__peg_._359 or 1624__SBML_DOT0SBML_DOT__peg_._445

2. D-Alanine:2-oxoglutarate aminotransferase, EC 2.6.1.21
   2-Oxoglutarate + D-Alanine <-> Pyruvate + D-Glutamate  (cytosol)
   Genes: 1624__SBML_DOT0SBML_DOT__peg_._1807

3. D-AlanineD-Alanine ligase (ADP-forming), EC 6.3.2.4
   ATP + 2 D-Alanine -> ADP + Phosphate + H+ + Ala-Ala  (cytosol)

Genes: 1624__SBML_DOT0SBML_DOT__peg_._1807, 1624__SBML_DOT0SBML_DOT__peg_._359, 1624__SBML_DOT0SBML_DOT__peg_._445